Fatty acid synthesis in an organism or community that the file does not name
Subsystem of SRR9206461.asm1 (Gibbons-Lab/2021_microbiome_course_data), a genome-scale metabolic model of an organism or community that the file does not name. It holds 4 reactions and 6 genes.
The model file names no subsystems; reactions are grouped by the subsystem or pathway that their identifiers have in BiGG, VMH, KEGG or MetaCyc, so a group may be only a fragment of its pathway.

1. Fatty acid biosynthesis (n-C14:1) (FASC141ACP)
   Dodecanoyl-ACP (n-C12:0ACP) + 2 H+ + Malonyl-[acyl-carrier protein] + NADPH -> Acyl carrier protein + CO2 + H2O + NADP+ + Cis-tetradec-7-enoyl-[acyl-carrier protein] (n-C14:1)  (cytosol)
   Genes: (k141_18_20 and k141_21_8 and k141_67_2) or (k141_18_20 and k141_21_8 and k141_40_57 and k141_67_2)

2. B-ketoacyl synthetase (octadecanoate) (KAS13), EC 2.3.1.41
   Acetyl-CoA + 23 H+ + 8 Malonyl CoA + 16 NADPH -> 8 CO2 + 9 CoA + 7 H2O + 16 NADP+ + Octadecanoate (n-C18:0)  (cytosol)
   Genes: (k141_21_8 and k141_37_497 and k141_40_57 and k141_67_2) or (k141_21_8 and k141_37_497 and k141_38_402 and k141_40_57 and k141_67_2)

3. B-ketoacyl synthetase (n-C18:1) (KAS17)
   Acetyl-CoA + 22 H+ + 8 Malonyl CoA + 15 NADPH -> 8 CO2 + 9 CoA + 7 H2O + 15 NADP+ + Octadecenoate (n-C18:1)  (cytosol)
   Genes: (k141_21_8 and k141_37_497 and k141_40_57 and k141_67_2) or (k141_21_8 and k141_37_497 and k141_38_402 and k141_40_57 and k141_67_2)

4. B-ketoacyl synthetase (n-C16:1) (KAS7)
   Acetyl-CoA + 19 H+ + 7 Malonyl CoA + 13 NADPH -> 7 CO2 + 8 CoA + 6 H2O + Hexadecenoate (n-C16:1) + 13 NADP+  (cytosol)
   Genes: (k141_21_8 and k141_37_497 and k141_40_57 and k141_67_2) or (k141_21_8 and k141_37_497 and k141_38_402 and k141_40_57 and k141_67_2)